Carbon metabolism - Acidimicrobium ferrooxidans
KEGG pathway afo01200
Organism: Acidimicrobium ferrooxidans (Prokaryotes > Bacteria > Actinomycetota > Acidimicrobium)
Projected from a reference pathway through KEGG orthologs, so not all of it need apply to this organism.
Only part of this genome's gene assignments is listed here.
Class: Pathway map

Carbon metabolism is the most basic aspect of life. This map presents an overall view of central carbon metabolism, where the number of carbons is shown for each compound denoted by a circle, excluding a cofactor (CoA, CoM, THF, or THMPT) that is replaced by an asterisk. The map contains carbon utilization pathways of glycolysis (map00010), pentose phosphate pathway (map00030), and citrate cycle (map00020), and six known carbon fixation pathways (map00710 and map00720) as well as some pathways of methane metabolism (map00680). The six carbon fixation pathways are: (1) reductive pentose phosphate cycle (Calvin cycle) in plants and cyanobacteria that perform oxygenic photosynthesis, (2) reductive citrate cycle in photosynthetic green sulfur bacteria and some chemolithoautotrophs, (3) 3-hydroxypropionate bi-cycle in photosynthetic green nonsulfur bacteria, two variants of 4-hydroxybutyrate pathways in Crenarchaeota called (4) hydroxypropionate-hydroxybutyrate cycle and (5) dicarboxylate-hydroxybutyrate cycle, and (6) reductive acetyl-CoA pathway in methanogenic bacteria.

[Reductive pentose phosphate cycle (Calvin cycle) (module M00165, complete in this genome)]
1) CO2 + D-Ribulose 1,5-bisphosphate => 3-Phospho-D-glycerate. D-Ribulose 1,5-bisphosphate + CO2 + H2O <=> 2 3-Phospho-D-glycerate (R00024, EC 4.1.1.39). Catalysed by ribulose-bisphosphate carboxylase large chain: Afer_0119; ribulose-bisphosphate carboxylase small chain: Afer_0120.
2) 3-Phospho-D-glycerate <=> 3-Phospho-D-glyceroyl phosphate. ATP + 3-Phospho-D-glycerate <=> ADP + 3-Phospho-D-glyceroyl phosphate (R01512, EC 2.7.2.3). Catalysed by phosphoglycerate kinase: Afer_0850.
3) 3-Phospho-D-glyceroyl phosphate <=> D-Glyceraldehyde 3-phosphate. D-Glyceraldehyde 3-phosphate + Orthophosphate + NAD+ <=> 3-Phospho-D-glyceroyl phosphate + NADH + H+ (R01061, EC 1.2.1.12). Catalysed by glyceraldehyde 3-phosphate dehydrogenase (phosphorylating): Afer_0849.
4) D-Glyceraldehyde 3-phosphate <=> Glycerone phosphate (R01015, EC 5.3.1.1). Catalysed by triosephosphate isomerase (TIM): Afer_0851.
5) D-Glyceraldehyde 3-phosphate + Glycerone phosphate <=> D-Fructose 1,6-bisphosphate. D-Fructose 1,6-bisphosphate <=> Glycerone phosphate + D-Glyceraldehyde 3-phosphate (R01068, EC 4.1.2.13). Catalysed by fructose-bisphosphate aldolase, class I: Afer_0177; fructose-bisphosphate aldolase, class I: Afer_0895.
6) D-Fructose 1,6-bisphosphate => D-Fructose 6-phosphate. D-Fructose 1,6-bisphosphate + H2O <=> D-Fructose 6-phosphate + Orthophosphate (R00762, EC 3.1.3.11). Catalysed by fructose-1,6-bisphosphatase II: Afer_1792.
7) D-Fructose 6-phosphate + D-Glyceraldehyde 3-phosphate <=> D-Erythrose 4-phosphate + D-Xylulose 5-phosphate (R01067, EC 2.2.1.1). Catalysed by transketolase: Afer_0166.
8) D-Erythrose 4-phosphate + Glycerone phosphate => Sedoheptulose 1,7-bisphosphate. Sedoheptulose 1,7-bisphosphate <=> Glycerone phosphate + D-Erythrose 4-phosphate (R01829, EC 4.1.2.13). Catalysed by fructose-bisphosphate aldolase, class I: Afer_0177; fructose-bisphosphate aldolase, class I: Afer_0895.
9) From the product of step 7: D-Erythrose 4-phosphate + D-Fructose 6-phosphate <=> Sedoheptulose 7-phosphate + D-Glyceraldehyde 3-phosphate. Sedoheptulose 7-phosphate + D-Glyceraldehyde 3-phosphate <=> D-Erythrose 4-phosphate + D-Fructose 6-phosphate (R08575, EC 2.2.1.2). Catalysed by transaldolase: Afer_1009.
10) From the product of step 8: Sedoheptulose 1,7-bisphosphate => Sedoheptulose 7-phosphate. Reaction R01845.
11) Sedoheptulose 7-phosphate + D-Glyceraldehyde 3-phosphate <=> D-Ribose 5-phosphate + D-Xylulose 5-phosphate (R01641, EC 2.2.1.1). Catalysed by transketolase: Afer_0166.
12) D-Ribose 5-phosphate <=> D-Ribulose 5-phosphate (R01056, EC 5.3.1.6). Catalysed by ribose 5-phosphate isomerase B: Afer_1196.
13) From the product of step 11: D-Xylulose 5-phosphate <=> D-Ribulose 5-phosphate. D-Ribulose 5-phosphate <=> D-Xylulose 5-phosphate (R01529, EC 5.1.3.1). Catalysed by ribulose-phosphate 3-epimerase: Afer_0165.
14) D-Ribulose 5-phosphate => D-Ribulose 1,5-bisphosphate. ATP + D-Ribulose 5-phosphate <=> ADP + D-Ribulose 1,5-bisphosphate (R01523, EC 2.7.1.19). Catalysed by phosphoribulokinase: Afer_0167.

[Pentose phosphate pathway (Pentose phosphate cycle) (module M00004, complete in this genome)]
1) beta-D-Glucose 6-phosphate => D-Glucono-1,5-lactone 6-phosphate. beta-D-Glucose 6-phosphate + NADP+ <=> D-Glucono-1,5-lactone 6-phosphate + NADPH + H+ (R02736, EC 1.1.1.363, 1.1.1.49). Catalysed by glucose-6-phosphate 1-dehydrogenase: Afer_0496, Afer_1521. Alternatively: beta-D-Glucose 6-phosphate + NAD+ <=> D-Glucono-1,5-lactone 6-phosphate + NADH + H+ (R10907, EC 1.1.1.363). Catalysed by glucose-6-phosphate 1-dehydrogenase: Afer_0496, Afer_1521.
2) D-Glucono-1,5-lactone 6-phosphate => 6-Phospho-D-gluconate. D-Glucono-1,5-lactone 6-phosphate + H2O <=> 6-Phospho-D-gluconate (R02035, EC 3.1.1.31). Catalysed by 6-phosphogluconolactonase: Afer_0901.
3) 6-Phospho-D-gluconate => D-Ribulose 5-phosphate. 6-Phospho-D-gluconate + NADP+ <=> D-Ribulose 5-phosphate + CO2 + NADPH + H+ (R01528, EC 1.1.1.44). Catalysed by 6-phosphogluconate dehydrogenase: Afer_1093. Alternatively: 6-Phospho-D-gluconate + NAD+ <=> D-Ribulose 5-phosphate + CO2 + NADH + H+ (R10221, EC 1.1.1.343). Catalysed by 6-phosphogluconate dehydrogenase: Afer_1093.
4) D-Ribulose 5-phosphate <=> D-Xylulose 5-phosphate. Reaction R01529 (Afer_0165), as in step 13 of module M00165.
5) From the product of step 3: D-Ribulose 5-phosphate <=> D-Ribose 5-phosphate. Reaction R01056 (Afer_1196), as in step 12 of module M00165.
6) D-Ribose 5-phosphate + D-Xylulose 5-phosphate <=> Sedoheptulose 7-phosphate + D-Glyceraldehyde 3-phosphate. Reaction R01641 (Afer_0166), as in step 11 of module M00165.
7) Sedoheptulose 7-phosphate + D-Glyceraldehyde 3-phosphate <=> D-Erythrose 4-phosphate + D-Fructose 6-phosphate. Reaction R08575 (Afer_1009), as in step 9 of module M00165.
8) D-Erythrose 4-phosphate + D-Xylulose 5-phosphate <=> D-Fructose 6-phosphate + D-Glyceraldehyde 3-phosphate. Reaction R01067 (Afer_0166), as in step 7 of module M00165.
9) D-Fructose 6-phosphate <=> alpha-D-Glucose 6-phosphate. alpha-D-Glucose 6-phosphate <=> D-Fructose 6-phosphate (R13199, EC 5.3.1.9). Catalysed by glucose-6-phosphate isomerase: Afer_1008; glucose/mannose-6-phosphate isomerase: Afer_1766.
10) alpha-D-Glucose 6-phosphate <=> beta-D-Glucose 6-phosphate (R02739, EC 5.3.1.9). Catalysed by glucose-6-phosphate isomerase: Afer_1008; glucose/mannose-6-phosphate isomerase: Afer_1766.

[Glycolysis, core module involving three-carbon compounds (module M00002, complete in this genome)]
1) Glycerone phosphate <=> D-Glyceraldehyde 3-phosphate. Reaction R01015 (Afer_0851), as in step 4 of module M00165.
2) D-Glyceraldehyde 3-phosphate <=> 3-Phospho-D-glyceroyl phosphate. Reaction R01061 (Afer_0849), as in step 3 of module M00165.
3) 3-Phospho-D-glyceroyl phosphate <=> 3-Phospho-D-glycerate. Reaction R01512 (Afer_0850), as in step 2 of module M00165.
4) 3-Phospho-D-glycerate <=> 2-Phospho-D-glycerate. 2-Phospho-D-glycerate <=> 3-Phospho-D-glycerate (R01518, EC 5.4.2.11). Catalysed by 2,3-bisphosphoglycerate-dependent phosphoglycerate mutase: Afer_1959.
5) 2-Phospho-D-glycerate <=> Phosphoenolpyruvate. 2-Phospho-D-glycerate <=> Phosphoenolpyruvate + H2O (R00658, EC 4.2.1.11). Catalysed by enolase 1/2/3: Afer_1589.
6) Phosphoenolpyruvate => Pyruvate. ATP + Pyruvate <=> ADP + Phosphoenolpyruvate (R00200, EC 2.7.1.40). Catalysed by pyruvate kinase: Afer_1114.

[Glycine cleavage system (module M00621, complete in this genome)]
1) Glycine + Lipoylprotein <=> [Protein]-S8-aminomethyldihydrolipoyllysine + CO2 (R03425, EC 1.4.4.2). Catalysed by glycine cleavage system P protein (glycine dehydrogenase) subunit 1: Afer_1119; glycine cleavage system P protein (glycine dehydrogenase) subunit 2: Afer_1118.
2) [Protein]-S8-aminomethyldihydrolipoyllysine + Tetrahydrofolate <=> Dihydrolipoylprotein + 5,10-Methylenetetrahydrofolate + Ammonia (R04125, EC 2.1.2.10). Catalysed by glycine cleavage system T protein (aminomethyltransferase): Afer_1120.
3) Dihydrolipoylprotein => Lipoylprotein. Dihydrolipoylprotein + NAD+ <=> Lipoylprotein + NADH + H+ (R03815, EC 1.8.1.4). Catalysed by dihydrolipoyl dehydrogenase: Afer_0293, Afer_0717, Afer_0826.
4) From the substrate of step 2: Glycine + Tetrahydrofolate => Ammonia + 5,10-Methylenetetrahydrofolate. Glycine + Tetrahydrofolate + NAD+ <=> 5,10-Methylenetetrahydrofolate + Ammonia + CO2 + NADH + H+ (R01221, EC 1.4.1.27). Catalysed by glycine cleavage system P protein (glycine dehydrogenase) subunit 1: Afer_1119; glycine cleavage system P protein (glycine dehydrogenase) subunit 2: Afer_1118; dihydrolipoyl dehydrogenase: Afer_0293, Afer_0717, Afer_0826; glycine cleavage system T protein (aminomethyltransferase): Afer_1120; glycine cleavage system H protein: Afer_0973, Afer_0974, Afer_1055, Afer_1124.

[Citrate cycle, first carbon oxidation, oxaloacetate => 2-oxoglutarate (module M00010, complete in this genome)]
1) Oxaloacetate + Acetyl-CoA <=> Citrate. Citrate + CoA <=> Acetyl-CoA + H2O + Oxaloacetate (R00351, EC 2.3.3.1). Catalysed by citrate synthase: Afer_1835, Afer_2022.
2) Citrate => Isocitrate. Citrate <=> cis-Aconitate + H2O (R01325, EC 4.2.1.3). Catalysed by aconitate hydratase: Afer_1408. Then: Isocitrate <=> cis-Aconitate + H2O (R01900, EC 4.2.1.3). Catalysed by aconitate hydratase: Afer_1408. Alternatively: Citrate <=> Isocitrate (R01324, EC 4.2.1.3). Catalysed by aconitate hydratase: Afer_1408.
3) Isocitrate => 2-Oxoglutarate. Isocitrate + NADP+ <=> Oxalosuccinate + NADPH + H+ (R01899, EC 1.1.1.42). Catalysed by isocitrate dehydrogenase: Afer_1881, Afer_1984. Then: Oxalosuccinate <=> 2-Oxoglutarate + CO2 (R00268, EC 1.1.1.42). Catalysed by isocitrate dehydrogenase: Afer_1881, Afer_1984. Alternatively: Isocitrate + NADP+ <=> 2-Oxoglutarate + CO2 + NADPH + H+ (R00267, EC 1.1.1.42). Catalysed by isocitrate dehydrogenase: Afer_1881, Afer_1984.

[Cysteine biosynthesis, serine => cysteine (module M00021, complete in this genome)]
1) L-Serine => O-Acetyl-L-serine. L-Serine + Acetyl-CoA <=> O-Acetyl-L-serine + CoA (R00586, EC 2.3.1.30). Catalysed by serine O-acetyltransferase: Afer_1335.
2) O-Acetyl-L-serine + Hydrogen sulfide => L-Cysteine. O-Acetyl-L-serine + Hydrogen sulfide <=> L-Cysteine + Acetate (R00897, EC 2.5.1.47). Catalysed by cysteine synthase: Afer_0269, Afer_1336.

[CAM (Crassulacean acid metabolism), dark (module M00168, complete in this genome)]
1) Phosphoenolpyruvate + CO2 => Oxaloacetate. Orthophosphate + Oxaloacetate <=> H2O + Phosphoenolpyruvate + CO2 (R00345, EC 4.1.1.31). Catalysed by phosphoenolpyruvate carboxylase: Afer_0101.
2) Oxaloacetate <=> (S)-Malate. (S)-Malate + NAD+ <=> Oxaloacetate + NADH + H+ (R00342, EC 1.1.1.37). Catalysed by malate dehydrogenase: Afer_1880.

[Citrate cycle (TCA cycle, Krebs cycle) (module M00009, partly present)]
1) Acetyl-CoA + Oxaloacetate <=> Citrate. Reaction R00351 (Afer_1835, Afer_2022), as in step 1 of module M00010.
2) Citrate => Isocitrate. Reaction R01325 (Afer_1408), as in step 2 of module M00010. Then: Reaction R01900 (Afer_1408), as in step 2 of module M00010. Alternatively: Reaction R01324 (Afer_1408), as in step 2 of module M00010.
3) Isocitrate => 2-Oxoglutarate. Reaction R01899 (Afer_1881, Afer_1984), as in step 3 of module M00010. Then: Reaction R00268 (Afer_1881, Afer_1984), as in step 3 of module M00010. Alternatively: Reaction R00267 (Afer_1881, Afer_1984), as in step 3 of module M00010.
4) 2-Oxoglutarate + Enzyme N6-(lipoyl)lysine => [Dihydrolipoyllysine-residue succinyltransferase] S-succinyldihydrolipoyllysine. Reaction R00621 then R03316 or R01700.
5) [Dihydrolipoyllysine-residue succinyltransferase] S-succinyldihydrolipoyllysine => Succinyl-CoA + Enzyme N6-(dihydrolipoyl)lysine. Reaction R02570.
6) Enzyme N6-(dihydrolipoyl)lysine => Enzyme N6-(lipoyl)lysine. Enzyme N6-(dihydrolipoyl)lysine + NAD+ <=> Enzyme N6-(lipoyl)lysine + NADH + H+ (R07618, EC 1.8.1.4). Catalysed by dihydrolipoyl dehydrogenase: Afer_0293, Afer_0717, Afer_0826.
7) Succinyl-CoA <=> Succinate. ATP + Succinate + CoA <=> ADP + Orthophosphate + Succinyl-CoA (R00405, EC 6.2.1.5). Catalysed by succinyl-CoA synthetase alpha subunit: Afer_0320; succinyl-CoA synthetase beta subunit: Afer_0319.
8) Succinate <=> Fumarate. Quinone + Succinate <=> Hydroquinone + Fumarate (R02164, EC 1.3.5.1). Catalysed by succinate dehydrogenase flavoprotein subunit: Afer_0312; succinate dehydrogenase iron-sulfur subunit: Afer_0313; succinate dehydrogenase cytochrome b subunit: Afer_0188; succinate dehydrogenase membrane anchor subunit: Afer_0187.
9) Fumarate <=> (S)-Malate. (S)-Malate <=> Fumarate + H2O (R01082, EC 4.2.1.2). Catalysed by fumarate hydratase, class II: Afer_1786.
10) (S)-Malate <=> Oxaloacetate. Reaction R00342 (Afer_1880), as in step 2 of module M00168.

[Propanoyl-CoA metabolism, propanoyl-CoA => succinyl-CoA (module M00741, partly present)]
1) Propanoyl-CoA => (S)-Methylmalonyl-CoA. ATP + Propanoyl-CoA + HCO3- <=> ADP + Orthophosphate + (S)-Methylmalonyl-CoA (R01859, EC 6.4.1.3). Catalysed by propionyl-CoA carboxylase beta subunit: Afer_0231, Afer_0582; acetyl-CoA/propionyl-CoA/long-chain acyl-CoA carboxylase, biotin carboxylase, biotin carboxyl carrier protein: Afer_0730.
2) (S)-Methylmalonyl-CoA => (R)-Methylmalonyl-CoA. (R)-Methylmalonyl-CoA <=> (S)-Methylmalonyl-CoA (R02765, EC 5.1.99.1). Catalysed by methylmalonyl-CoA/ethylmalonyl-CoA epimerase: Afer_0104.
3) (R)-Methylmalonyl-CoA <=> Succinyl-CoA (R00833, EC 5.4.99.2). Catalysed by methylmalonyl-CoA mutase, N-terminal domain: Afer_0726, Afer_1791; methylmalonyl-CoA mutase, C-terminal domain: Afer_0318.

[Serine biosynthesis, glycerate-3P => serine (module M00020, partly present)]
1) 3-Phospho-D-glycerate => 3-Phosphonooxypyruvate. 3-Phospho-D-glycerate + NAD+ <=> 3-Phosphonooxypyruvate + NADH + H+ (R01513, EC 1.1.1.95). Catalysed by D-3-phosphoglycerate dehydrogenase / 2-oxoglutarate reductase: Afer_1530.
2) 3-Phosphonooxypyruvate => O-Phospho-L-serine. O-Phospho-L-serine + 2-Oxoglutarate <=> 3-Phosphonooxypyruvate + L-Glutamate (R04173, EC 2.6.1.52). Catalysed by phosphoserine aminotransferase: Afer_1532.
3) O-Phospho-L-serine => L-Serine. Reaction R00582.

[Further reactions]
Acetyl-CoA => Malonyl-CoA. ATP + Acetyl-CoA + HCO3- <=> ADP + Orthophosphate + Malonyl-CoA (R00742, EC 6.4.1.2). Catalysed by acetyl-CoA/propionyl-CoA/long-chain acyl-CoA carboxylase, biotin carboxylase, biotin carboxyl carrier protein: Afer_0730.
Acetoacetyl-CoA <=> Acetyl-CoA. 2 Acetyl-CoA <=> CoA + Acetoacetyl-CoA (R00238, EC 2.3.1.9). Catalysed by acetyl-CoA C-acetyltransferase: Afer_0106, Afer_0261.
(2S)-Ethylmalonyl-CoA <=> (2R)-Ethylmalonyl-CoA (R09979, EC 5.1.99.1). Catalysed by methylmalonyl-CoA/ethylmalonyl-CoA epimerase: Afer_0104.
(2R)-Ethylmalonyl-CoA <=> (2S)-Methylsuccinyl-CoA (R09292, EC 5.4.99.63). Catalysed by ethylmalonyl-CoA mutase: Afer_0223.
(2S)-Methylsuccinyl-CoA => 2-Methylfumaryl-CoA. (2S)-Methylsuccinyl-CoA + Electron-transferring flavoprotein <=> 2-Methylfumaryl-CoA + Reduced electron-transferring flavoprotein (R09293, EC 1.3.8.12). Catalysed by (2S)-methylsuccinyl-CoA dehydrogenase: Afer_1770.
Pyruvate => Phosphoenolpyruvate. ATP + Pyruvate + Orthophosphate <=> AMP + Phosphoenolpyruvate + Diphosphate (R00206, EC 2.7.9.1). Catalysed by pyruvate, orthophosphate dikinase: Afer_1262.
D-Ribulose 1,5-bisphosphate => 2-Phosphoglycolate + 3-Phospho-D-glycerate. D-Ribulose 1,5-bisphosphate + Oxygen <=> 3-Phospho-D-glycerate + 2-Phosphoglycolate (R03140, EC 4.1.1.39). Catalysed by ribulose-bisphosphate carboxylase large chain: Afer_0119; ribulose-bisphosphate carboxylase small chain: Afer_0120.
Glycine => L-Serine. 5,10-Methylenetetrahydrofolate + Glycine + H2O <=> Tetrahydrofolate + L-Serine (R00945, EC 2.1.2.1). Catalysed by glycine hydroxymethyltransferase: Afer_1805.
(S)-Malate <=> Pyruvate. (S)-Malate + NAD+ <=> Pyruvate + CO2 + NADH + H+ (R00214, EC 1.1.1.38). Catalysed by malate dehydrogenase (oxaloacetate-decarboxylating): Afer_0622, Afer_1947.
Coenzyme M 7-mercaptoheptanoylthreonine-phosphate heterodisulfide => Coenzyme B + Coenzyme M. Coenzyme B + Coenzyme M + 2 Oxidized ferredoxin <=> Coenzyme M 7-mercaptoheptanoylthreonine-phosphate heterodisulfide + 2 Reduced ferredoxin + 2 H+ (R11931, EC 1.8.7.3). Catalysed by heterodisulfide reductase subunit A2: Afer_0966; heterodisulfide reductase subunit B2: Afer_0965; heterodisulfide reductase subunit C2: Afer_0964.
Coenzyme M 7-mercaptoheptanoylthreonine-phosphate heterodisulfide => Coenzyme B + Coenzyme M. Coenzyme M 7-mercaptoheptanoylthreonine-phosphate heterodisulfide + Dihydromethanophenazine <=> Coenzyme B + Coenzyme M + Methanophenazine (R04540, EC 1.8.98.1). Catalysed by heterodisulfide reductase subunit D: Afer_2003.
Coenzyme M 7-mercaptoheptanoylthreonine-phosphate heterodisulfide => Coenzyme B + Coenzyme M. Coenzyme B + Coenzyme M + 2 Coenzyme F420 + 2 Reduced ferredoxin + 2 H+ <=> Coenzyme M 7-mercaptoheptanoylthreonine-phosphate heterodisulfide + 2 Reduced coenzyme F420 + 2 Oxidized ferredoxin (R11928, EC 1.8.98.4). Catalysed by heterodisulfide reductase subunit A2: Afer_0966; heterodisulfide reductase subunit B2: Afer_0965; heterodisulfide reductase subunit C2: Afer_0964.
Coenzyme M 7-mercaptoheptanoylthreonine-phosphate heterodisulfide => Coenzyme B + Coenzyme M. Coenzyme B + Coenzyme M + 2 Reduced ferredoxin + 2 H+ <=> Coenzyme M 7-mercaptoheptanoylthreonine-phosphate heterodisulfide + 2 Oxidized ferredoxin + 2 Hydrogen (R11943, EC 1.8.98.5). Catalysed by heterodisulfide reductase subunit A2: Afer_0966; heterodisulfide reductase subunit B2: Afer_0965; heterodisulfide reductase subunit C2: Afer_0964.
Coenzyme M 7-mercaptoheptanoylthreonine-phosphate heterodisulfide => Coenzyme B + Coenzyme M. Coenzyme B + Coenzyme M + 2 Reduced ferredoxin + 2 CO2 + 2 H+ <=> Coenzyme M 7-mercaptoheptanoylthreonine-phosphate heterodisulfide + 2 Oxidized ferredoxin + 2 Formate (R11944, EC 1.8.98.6). Catalysed by heterodisulfide reductase subunit A2: Afer_0966; heterodisulfide reductase subunit B2: Afer_0965; heterodisulfide reductase subunit C2: Afer_0964.
Acetate => Acetyl-CoA. ATP + Acetate + CoA <=> AMP + Diphosphate + Acetyl-CoA (R00235, EC 6.2.1.1). Catalysed by acetyl-CoA synthetase: Afer_1286, Afer_1641.
10-Formyltetrahydrofolate => 5,10-Methenyltetrahydrofolate. 5,10-Methenyltetrahydrofolate + H2O <=> 10-Formyltetrahydrofolate + H+ (R01655, EC 3.5.4.9). Catalysed by methylenetetrahydrofolate dehydrogenase (NADP+) / methenyltetrahydrofolate cyclohydrolase: Afer_0323.
5,10-Methenyltetrahydrofolate => 5,10-Methylenetetrahydrofolate. 5,10-Methylenetetrahydrofolate + NADP+ <=> 5,10-Methenyltetrahydrofolate + NADPH (R01220, EC 1.5.1.5). Catalysed by methylenetetrahydrofolate dehydrogenase (NADP+) / methenyltetrahydrofolate cyclohydrolase: Afer_0323.
5,10-Methylenetetrahydrofolate => 5-Methyltetrahydrofolate. 5-Methyltetrahydrofolate + NAD+ <=> 5,10-Methylenetetrahydrofolate + NADH + H+ (R07168, EC 1.5.1.54). Catalysed by methylenetetrahydrofolate reductase (NADH): Afer_0324.
3-Oxopropanoate => Acetyl-CoA. 3-Oxopropanoate + CoA + NAD+ <=> Acetyl-CoA + CO2 + NADH + H+ (R00705, EC 1.2.1.18, 1.2.1.27). Catalysed by malonate-semialdehyde dehydrogenase (acetylating) / methylmalonate-semialdehyde dehydrogenase: Afer_0942.
3-Oxopropanoate => Acetyl-CoA. 3-Oxopropanoate + CoA + NADP+ <=> Acetyl-CoA + CO2 + NADPH + H+ (R00706, EC 1.2.1.18). Catalysed by malonate-semialdehyde dehydrogenase (acetylating) / methylmalonate-semialdehyde dehydrogenase: Afer_0942.
D-Ribose 5-phosphate <=> 5-Phospho-alpha-D-ribose 1-diphosphate. ATP + D-Ribose 5-phosphate <=> AMP + 5-Phospho-alpha-D-ribose 1-diphosphate (R01049, EC 2.7.6.1). Catalysed by ribose-phosphate pyrophosphokinase: Afer_1597.
(Z)-But-2-ene-1,2,3-tricarboxylate <=> (2S,3R)-3-Hydroxybutane-1,2,3-tricarboxylate. (2S,3R)-3-Hydroxybutane-1,2,3-tricarboxylate <=> (Z)-But-2-ene-1,2,3-tricarboxylate + H2O (R04425, EC 4.2.1.99). Catalysed by aconitate hydratase A / 2-methylisocitrate dehydratase: Afer_1408.
Pyruvate => Acetyl-CoA. Pyruvate + CoA + NAD+ <=> Acetyl-CoA + CO2 + NADH + H+ (R00209, EC 1.2.1.104). Catalysed by pyruvate dehydrogenase E1 component subunit alpha: Afer_0823; pyruvate dehydrogenase E1 component subunit beta: Afer_0824; pyruvate dehydrogenase E1 component: Afer_0713; dihydrolipoyl dehydrogenase: Afer_0293, Afer_0717, Afer_0826; pyruvate dehydrogenase E2 component (dihydrolipoyllysine-residue acetyltransferase): Afer_0718, Afer_0825.
Crotonoyl-CoA => Butanoyl-CoA. Butanoyl-CoA + NADP+ <=> Crotonoyl-CoA + NADPH + H+ (R09738, EC 1.3.1.86). Catalysed by crotonyl-CoA reductase: Afer_0105.
(S)-3-Hydroxybutanoyl-CoA <=> Acetoacetyl-CoA. (S)-3-Hydroxybutanoyl-CoA + NADP+ <=> Acetoacetyl-CoA + NADPH + H+ (R01976, EC 1.1.1.157). Catalysed by 3-hydroxybutyryl-CoA dehydrogenase: Afer_0222, Afer_1375, Afer_1527.
2-Oxoglutarate => Succinyl-CoA. 2-Oxoglutarate + CoA + NAD+ <=> Succinyl-CoA + CO2 + NADH + H+ (R08549, EC 1.2.1.105). Catalysed by dihydrolipoyl dehydrogenase: Afer_0293, Afer_0717, Afer_0826.
alpha-D-Glucose 6-phosphate <=> beta-D-Fructose 6-phosphate (R02740, EC 5.3.1.9). Catalysed by glucose-6-phosphate isomerase: Afer_1008; glucose/mannose-6-phosphate isomerase: Afer_1766.
Formate => CO2. Formate + NAD+ <=> H+ + CO2 + NADH (R00519, EC 1.17.1.9). Catalysed by formate dehydrogenase major subunit: Afer_0821.

[Modules complete in this genome]
Cysteine biosynthesis, serine => cysteine (M00021)
Citrate cycle, first carbon oxidation, oxaloacetate => 2-oxoglutarate (M00010)
Glycolysis, core module involving three-carbon compounds (M00002)
Pentose phosphate pathway (Pentose phosphate cycle) (M00004)
PRPP biosynthesis, ribose-5P => PRPP (M00005)
Pentose phosphate pathway, oxidative phase, glucose-6P => ribulose-5P (M00006)
Pentose phosphate pathway, non-oxidative phase, fructose-6P => ribose-5P (M00007)
Glycine cleavage system (M00621)
CAM (Crassulacean acid metabolism), dark (M00168)
Pyruvate oxidation, pyruvate => acetyl-CoA (M00307)
Reductive pentose phosphate cycle (Calvin cycle) (M00165)
